Sulfur metabolism in an organism or community that the file does not name
Subsystem of RECON4_modified (SysBioChalmers/EnzymeConstrained_humanModels), a genome-scale metabolic model of an organism or community that the file does not name. It holds 10 reactions and 11 genes.

- 3-sulfinoalanine + AKG -> 3-sulfinylpyruvic acid + glutamate in the cytosol. HMR_3861 (EC 2.6.1.1), encoded by GOT1.
- 3-sulfinylpyruvic acid + H2O -> pyruvate + sulfite in the cytosol. HMR_3851, no gene assigned.
- 3-sulfinylpyruvic acid + H2O -> pyruvate + sulfite in the mitochondria. HMR_3866, no gene assigned.
- SAM + THF -> 5-methyl-THF + SAH in the cytosol. Histamine N-Methyltransferase (EC 2.1.1.8), encoded by HNMT.
- H2O + PAPS -> adenylyl sulfate + Pi in the cytosol. HMR_4187 (EC 3.1.3.7), encoded by IMPAD1 or BPNT1.
- PAPS <-> activated sulphur + PAP in the cytosol. HMR_4188, no gene assigned.
- H2O + PAP -> AMP + Pi in the cytosol. HMR_4084 (EC 3.1.3.7), encoded by IMPAD1 or BPNT1.
- dimethylglycine + SAH -> SAM + sarcosine in the cytosol. S-Adenosyl-L-Methionine:Sarcosine N-Methyltransferase (EC 1.5.8.4), encoded by SARDH or DMGDH.
- H2O + H2S2O3 -> H2S + sulfate in the cytosol. HMR_4840 (EC 1.1.1.50), encoded by AKR1C4.
- H+ + SAM -> activated methyl group + SAH in the cytosol. HMR_4842 (EC 1.2.1.5), encoded by ALDH3B1 or ALDH3A1 or ALDH3B2 or ALDH1A3.

Genes: GOT1, HNMT, IMPAD1, BPNT1, SARDH, DMGDH, AKR1C4, ALDH3B1, ALDH3A1, ALDH3B2, ALDH1A3